Cardiolipin Biosynthesis CL(16:1(9Z)/18:1(11Z)/20:4(5Z,8Z,11Z,14Z)/18:1(11Z)) (SMP0069118, PW070131)

Organism: Mus musculus
Category: Metabolic

Description:
Cardiolipin (CL) is an important component of the inner mitochondrial membrane where it constitutes about 20% of the total lipid composition. It is essential for the optimal function of numerous enzymes that are involved in mitochondrial energy metabolism (Wikipedia). Cardiolipin biosynthesis occurs mainly in the mitochondria, but there also exists an alternative synthesis route for CDP-diacylglycerol that takes place in the endoplasmic reticulum. This second route may supplement this pathway. All membrane-localized enzymes are coloured dark green in the image. First, dihydroxyacetone phosphate (or glycerone phosphate) from glycolysis is used by the cytosolic enzyme glycerol-3-phosphate dehydrogenase [NAD(+)] to synthesize sn-glycerol 3-phosphate. Second, the mitochondrial outer membrane enzyme glycerol-3-phosphate acyltransferase esterifies an acyl-group to the sn-1 position of sn-glycerol 3-phosphate to form 1-acyl-sn-glycerol 3-phosphate (lysophosphatidic acid or LPA). Third, the enzyme 1-acyl-sn-glycerol-3-phosphate acyltransferase converts LPA into phosphatidic acid (PA or 1,2-diacyl-sn-glycerol 3-phosphate) by esterifying an acyl-group to the sn-2 position of the glycerol backbone. PA is then transferred to the inner mitochondrial membrane to continue cardiolipin synthesis. Fourth, magnesium-dependent phosphatidate cytidylyltransferase catalyzes the conversion of PA into CDP-diacylglycerol. Fifth, CDP-diacylglycerol--glycerol-3-phosphate 3-phosphatidyltransferase synthesizes phosphatidylglycerophosphate (PGP). Sixth, phosphatidylglycerophosphatase and protein-tyrosine phosphatase dephosphorylates PGP to form phosphatidylglycerol (PG). Last, cardiolipin synthase catalyzes the synthesis of cardiolipin by transferring a phosphatidyl group from a second CDP-diacylglycerol to PG. It requires a divalent metal cation cofactor.

Reactions:
1. NADH + Dihydroxyacetone phosphate + Hydrogen Ion => NAD + Glycerol 3-phosphate; catalysed by Glycerol-3-phosphate dehydrogenase [NAD(+)], cytoplasmic (Gpd1)
2. Palmitoleyl-CoA + Glycerol 3-phosphate => Coenzyme A + LPA(16:1(9Z)/0:0); catalysed by Glycerol-3-phosphate acyltransferase 1, mitochondrial (Gpam)
3. LPA(16:1(9Z)/0:0) + cis-Vaccenoyl-CoA => Coenzyme A + PA(16:1(9Z)/18:1(11Z)); catalysed by 1-acyl-sn-glycerol-3-phosphate acyltransferase epsilon (Agpat5)
4. Transport: PA(16:1(9Z)/18:1(11Z)) [Mitochondrial Outer Membrane] => PA(16:1(9Z)/18:1(11Z)) [Mitochondrial Inner Membrane]
5. PA(16:1(9Z)/18:1(11Z)) + Cytidine triphosphate => CDP-DG(16:1(9Z)/18:1(11Z)) + Pyrophosphate; catalysed by Phosphatidate cytidylyltransferase 2 (Cds2); EC 2.7.7.41
6. CDP-DG(16:1(9Z)/18:1(11Z)) + Glycerol 3-phosphate => Cytidine monophosphate + PGP(16:1(9Z)/18:1(11Z)); catalysed by CDP-diacylglycerol--glycerol-3-phosphate 3-phosphatidyltransferase, mitochondrial (Pgs1); EC 2.7.8.5
7. Water + PGP(16:1(9Z)/18:1(11Z)) => PG(16:1(9Z)/18:1(11Z)) + Phosphate; catalysed by Phosphatidylglycerophosphatase and protein-tyrosine phosphatase 1 (Ptpmt1)
8. CDP-DG(20:4(5Z,8Z,11Z,14Z)/18:1(11Z)) + PG(16:1(9Z)/18:1(11Z)) => Cytidine monophosphate + CL(16:1(9Z)/18:1(11Z)/20:4(5Z,8Z,11Z,14Z)/18:1(11Z)); catalysed by Cardiolipin synthase (CMP-forming) (Crls1)

Linked pathways:
Glycolysis via Dihydroxyacetone phosphate

Proteins:
Glycerol-3-phosphate acyltransferase 1, mitochondrial (Gpam, Q61586); Phosphatidylglycerophosphatase and protein-tyrosine phosphatase 1 (Ptpmt1, Q66GT5); CDP-diacylglycerol--glycerol-3-phosphate 3-phosphatidyltransferase, mitochondrial (Pgs1, Q8BHF7); Phosphatidate cytidylyltransferase 2 (Cds2, Q99L43); 1-acyl-sn-glycerol-3-phosphate acyltransferase epsilon (Agpat5, Q9D1E8); Cardiolipin synthase (CMP-forming) (Crls1, Q80ZM8); Glycerol-3-phosphate dehydrogenase [NAD(+)], cytoplasmic (Gpd1, P13707)

Metabolites:
CDP-DG(16:1(9Z)/18:1(11Z)); CDP-DG(20:4(5Z,8Z,11Z,14Z)/18:1(11Z)); CL(16:1(9Z)/18:1(11Z)/20:4(5Z,8Z,11Z,14Z)/18:1(11Z)); Coenzyme A; Cytidine monophosphate; Cytidine triphosphate; Dihydroxyacetone phosphate; Glycerol 3-phosphate; Hydrogen Ion; LPA(16:1(9Z)/0:0); NAD; NADH; PA(16:1(9Z)/18:1(11Z)); PG(16:1(9Z)/18:1(11Z)); PGP(16:1(9Z)/18:1(11Z)); Palmitoleyl-CoA; Phosphate; Pyrophosphate; Water; cis-Vaccenoyl-CoA